One subsystem of AGORA 1.03 Ruminococcus bromii L2-63, a genome-scale metabolic model of Ruminococcus bromii L2-63: 4 reactions and 6 genes.

reaction | equation | compartment | EC | gene rule | PMID
Galactokinase | ATP + D-Galactose → ADP + (2R,3R,4S,5R,6R)-3,4,5-trihydroxy-6-(hydroxymethyl)oxan-2-yl phosphate + proton | cytosol | - | 657321.5.peg.577 | -
Galactose-1-Phosphate Uridylyltransferase | (2R,3R,4S,5R,6R)-3,4,5-trihydroxy-6-(hydroxymethyl)oxan-2-yl phosphate + proton + UTP ⇌ Diphosphate + UDP-D-galactose(2-) | cytosol | 2.7.7.10, 2.7.7.64 | 657321.5.peg.575 | -
UDPglucose 4-Epimerase | UDPglucose ⇌ UDP-D-galactose(2-) | cytosol | 5.1.3.2 | 657321.5.peg.1672 or 657321.5.peg.1997 or 657321.5.peg.576 | -
UTP-Glucose-1-Phosphate Uridylyltransferase | D-Glucose 1-phosphate + proton + UTP ⇌ Diphosphate + UDPglucose | cytosol | - | 657321.5.peg.657 | -

Genes: 657321.5.peg.577, 657321.5.peg.575, 657321.5.peg.657, 657321.5.peg.1672, 657321.5.peg.1997, 657321.5.peg.576

Subsystem: Galactose metabolism